One subsystem of 2702.164 (emmamglass/bacterialvaginosis_interactions), a genome-scale metabolic model of Gardnerella vaginalis: 3 reactions and 4 genes.
The model file names no subsystems; reactions are grouped by the subsystem or pathway that their identifiers have in BiGG, VMH, KEGG or MetaCyc, so a group may be only a fragment of its pathway.
Gene identifiers with a prefix, such as gva:HMPREF0424_0902, appear to be sequence matches in KEGG and can belong to other species.

reaction | equation | compartment | EC | gene rule | PMID
Transketolase, Putative | D-fructose-6-phosphate + Glyceraldehyde3-phosphate <-> D-Xylulose5-phosphate + D-Erythrose4-phosphate | cytosol | 2.2.1.1 | gva:HMPREF0424_0902 or apv:Apar_0129 | -
Sedoheptulose 1,7-Bisphosphate D-Glyceraldehyde-3-Phosphate-Lyase | Glycerone-phosphate + D-Erythrose4-phosphate <-> Sedoheptulose 1,7-bisphosphate | cytosol | 4.1.2.-, 4.1.2.13 | gvg:HMPREF0421_20056 | -
D-fructose-6-phosphate D-erythrose-4-phosphate-lyase (adding phosphate, acetyl-phosphate-forming) | 6-O-phosphonato-beta-D-fructofuranose + Phosphate -> H2O + Acetylphosphate + D-Erythrose4-phosphate | cytosol | 4.1.2.22 | gvg:HMPREF0421_20576 | -

Subsystem: Carbon fixation in photosynthetic organisms